Phenylalanine metabolism in Staphylococcus aureus M0673
Subsystem of AGORA2 Staphylococcus aureus M0673, a genome-scale metabolic model of Staphylococcus aureus M0673, version 2.01. It holds 11 reactions and 11 genes.

reaction | equation | compartment | EC | gene rule | PMID
3-deoxy-D-arabino-heptulosonate 7-phosphate synthetase | D-Erythrose 4-phosphate + H2O + Phosphoenolpyruvate → 2-Dehydro-3-deoxy-D-arabino-heptonate 7-phosphate + phosphate | cytosol | 4.1.2.15 | unknown genes and B460_RS12185 | -
3-dehydroquinate synthase | 2-Dehydro-3-deoxy-D-arabino-heptonate 7-phosphate → 3-Dehydroquinate + phosphate | cytosol | 4.2.3.4 | B460_RS10830 | -
3-dehydroquinate dehydratase, irreversible | 3-Dehydroquinate → 3-Dehydroshikimate + H2O | cytosol | 4.2.1.10 | B460_RS07725 | -
shikimate dehydrogenase | 3-Dehydroshikimate + H+ + NADPH ⇌ NADP+ + Shikimate | cytosol | 1.1.1.25 | B460_RS11460 | -
shikimate kinase | ATP + Shikimate → ADP + H+ + Shikimate 5-phosphate | cytosol | 2.7.1.71 | 1213724.3.1435_1.peg | -
3-phosphoshikimate 1-carboxyvinyltransferase | Phosphoenolpyruvate + Shikimate 5-phosphate ⇌ 5-O-(1-Carboxyvinyl)-3-phosphoshikimate + phosphate | cytosol | 2.5.1.19 | 1213724.3.1360_6.peg | -
chorismate synthase | 5-O-(1-Carboxyvinyl)-3-phosphoshikimate → chorismate + phosphate | cytosol | 4.2.3.5 | 1213724.3.1362.peg | -
chorismate mutase | chorismate → Prephenate | cytosol | 5.4.99.5 | 1213724.3.1638_10.peg | -
L-arogenate:2-oxoglutarate aminotransferase | L-Arogenate + Oxaloacetate ⇌ L-aspartate + Prephenate | cytosol | 2.6.1.57 | 1213724.3.1872_21.peg or 1213724.3.647_17.peg | -
prephenate dehydratase | H+ + Prephenate → CO2 + H2O + keto-phenylpyruvate | cytosol | 4.2.1.51 | 1213724.3.1851_13.peg | -
Phenylalanine Transaminase | 2-Oxoglutarate + L-phenylalanine ⇌ L-glutamate + keto-phenylpyruvate | cytosol | 2.6.1.1, 2.6.1.42, 2.6.1.5, 2.6.1.57, 2.6.1.58, 2.6.1.9 | 1213724.3.1872_21.peg or 1213724.3.647_17.peg | -